Pentose phosphate pathway in Pseudomonas sp. UW4
Subsystem of Path2Models BMID000000142352, a genome-scale metabolic model of Pseudomonas sp. UW4. It holds 27 reactions and 25 genes.
The model assigns no subsystems; reactions are grouped by the KEGG pathway of their KEGG reaction, so a group may be only a fragment of its pathway. Arrows are two-way because the pipeline did not curate directions.

1. D-fructose-1,6-bisphosphate D-glyceraldehyde-3-phosphate-lyase (glycerone-phosphate-forming), EC 4.1.2.13
   D-fructofuranose 1,6-bisphosphate(4-) ⇌ D-glyceraldehyde 3-phosphate + glycerone phosphate  (intracellular)
   Genes: PputUW4_05061

2. 2-dehydro-3-deoxy-D-gluconate-6-phosphate D-glyceraldehyde-3-phosphate-lyase, EC 4.1.2.-, 4.1.2.14
   pyruvate + D-glyceraldehyde 3-phosphate ⇌ 2-dehydro-3-deoxy-6-phosphonato-D-gluconate(3-)  (intracellular)
   Genes: PputUW4_04248

3. 6-Phospho-D-gluconate hydro-lyase(2-dehydro-3-deoxy-6-phospho-D-gluconate-forming), EC 4.2.1.12
   H2O + 2-dehydro-3-deoxy-6-phosphonato-D-gluconate(3-) ⇌ 6-phosphonatooxy-D-gluconate  (intracellular)
   Genes: PputUW4_04262

4. 6-phospho-D-gluconate:NADP+ 2-oxidoreductase (decarboxylating), EC 1.1.1.-, 1.1.1.44
   CO(2) + D-ribulose 5-phosphate(2-) + NADPH ⇌ 6-phosphonatooxy-D-gluconate + NADP(+)  (intracellular)
   Genes: PputUW4_02478

5. 6-Phospho-D-glucono-1,5-lactone lactonohydrolase, EC 3.1.1.31
   H2O + 6-O-phosphono-D-glucono-1,5-lactone ⇌ H(+) + 6-phosphonatooxy-D-gluconate  (intracellular)
   Genes: PputUW4_04249

6. ATP:D-Gluconate 6-phosphotransferase, EC 2.7.1.12
   H(+) + 6-phosphonatooxy-D-gluconate + ADP ⇌ ATP + D-gluconate  (intracellular)
   Genes: PputUW4_04225

7. D-Glucono-1,5-lactone lactonohydrolase, EC 3.1.1.17
   H2O + D-glucono-1,5-lactone ⇌ H(+) + D-gluconate  (intracellular)
   Genes: PputUW4_03011

8. D-gluconate:NADP+ 2-oxidoreductase, EC 1.1.1.215
   H(+) + 2-dehydro-D-gluconate + NADPH ⇌ D-gluconate + NADP(+)  (intracellular)
   Genes: PputUW4_00843

9. D-Gluconate:(acceptor) 2-oxidoreductase, EC 1.1.99.3
   H(+) + D-gluconate + FAD ⇌ H(+) + FADH2 + 2-dehydro-D-gluconate  (intracellular)
   Genes: PputUW4_00843

10. D-glucose-6-phosphate:NADP+ 1-oxidoreductase, EC 1.1.1.49
   H(+) + 6-O-phosphono-D-glucono-1,5-lactone + NADPH ⇌ NADP(+) + beta-D-glucose 6-phosphate(2-)  (intracellular)
   Genes: PputUW4_02479 or PputUW4_04250

11. alpha-D-Glucose 6-phosphate ketol-isomerase, EC 5.1.3.15, 5.3.1.9
   alpha-D-glucose 6-phosphate(2-) ⇌ beta-D-glucose 6-phosphate(2-)  (intracellular)
   Genes: PputUW4_04634 or PputUW4_05367

12. Sedoheptulose-7-phosphate:D-glyceraldehyde-3-phosphate glycolaldehyde transferase, EC 2.2.1.1
   sedoheptulose 7-phosphate(2-) + D-glyceraldehyde 3-phosphate ⇌ D-xylulose 5-phosphate(2-) + D-ribose 5-phosphate  (intracellular)
   Genes: PputUW4_02103 or PputUW4_02104 or PputUW4_05066

13. ATP:D-ribose-5-phosphate diphosphotransferase, EC 2.7.6.1
   H(+) + AMP + 5-phosphoribosyl diphosphate ⇌ ATP + D-ribose 5-phosphate  (intracellular)
   Genes: PputUW4_04582

14. ATP:D-ribose 5-phosphotransferase, EC 2.7.1.15
   H(+) + ADP + D-ribose 5-phosphate ⇌ ATP + beta-D-ribose  (intracellular)
   Genes: PputUW4_03398

15. D-ribose-5-phosphate aldose-ketose-isomerase, EC 5.3.1.20, 5.3.1.6
   D-ribulose 5-phosphate(2-) ⇌ D-ribose 5-phosphate  (intracellular)
   Genes: PputUW4_05177

16. D-Ribose 1,5-phosphomutase, EC 5.4.2.2, 5.4.2.7
   alpha-D-ribose 1-phosphate(2-) ⇌ D-ribose 5-phosphate  (intracellular)
   Genes: PputUW4_02541 or PputUW4_05326

17. D-Ribulose-5-phosphate 3-epimerase, EC 5.1.3.1
   D-xylulose 5-phosphate(2-) ⇌ D-ribulose 5-phosphate(2-)  (intracellular)
   Genes: PputUW4_04923

18. D-Fructose 6-phosphate:D-glyceraldehyde-3-phosphate glycolaldehyde transferase, EC 2.2.1.1
   D-xylulose 5-phosphate(2-) + D-erythrose 4-phosphate(2-) ⇌ D-glyceraldehyde 3-phosphate + beta-D-fructofuranose 6-phosphate(2-)  (intracellular)
   Genes: PputUW4_02103 or PputUW4_02104 or PputUW4_05066

19. sedoheptulose-7-phosphate:D-glyceraldehyde-3-phosphate glyceronetransferase, EC 2.2.1.2
   D-erythrose 4-phosphate(2-) + beta-D-fructofuranose 6-phosphate(2-) ⇌ sedoheptulose 7-phosphate(2-) + D-glyceraldehyde 3-phosphate  (intracellular)
   Genes: PputUW4_03492

20. D-Fructose-1,6-bisphosphate 1-phosphohydrolase, EC 3.1.3.11
   H2O + D-fructofuranose 1,6-bisphosphate(4-) ⇌ beta-D-fructofuranose 6-phosphate(2-) + phosphate  (intracellular)
   Genes: PputUW4_00292

21. alpha-D-Glucose 6-phosphate ketol-isomerase, EC 5.3.1.9
   beta-D-fructofuranose 6-phosphate(2-) ⇌ alpha-D-glucose 6-phosphate(2-)  (intracellular)
   Genes: PputUW4_04634

22. ATP:D-fructose-6-phosphate 1-phosphotransferase, EC 2.7.1.11
   H(+) + D-fructofuranose 1,6-bisphosphate(4-) + ADP ⇌ ATP + beta-D-fructofuranose 6-phosphate(2-)  (intracellular)
   Genes: PputUW4_00292

23. ADP:D-fructose-6-phosphate 1-phosphotransferase, EC 2.7.1.146
   H(+) + AMP + D-fructofuranose 1,6-bisphosphate(4-) ⇌ ADP + beta-D-fructofuranose 6-phosphate(2-)  (intracellular)
   Genes: PputUW4_00292

24. ATP:ribose-1,5-bisphosphate phosphotransferase, EC 2.7.4.23
   5-phosphoribosyl diphosphate + ADP ⇌ ATP + alpha-D-ribose 1,5-bisphosphate  (intracellular)
   Genes: PputUW4_03830

25. R02750, EC 2.7.1.15
   H(+) + 2-deoxy-D-ribofuranose 5-phosphate(2-) + ADP ⇌ ATP + Deoxyribose  (intracellular)
   Genes: PputUW4_03398

26. D-glucose:ubiquinone oxidoreductase, EC 1.1.5.2
   D-glucono-1,5-lactone + Ubiquinol ⇌ D-glucopyranose + Ubiquinone  (intracellular)
   Genes: PputUW4_00989

27. D-glucose:acceptor 1-oxidoreductase, EC 1.1.99.10, 1.1.99.35
   AH2 + D-glucono-1,5-lactone ⇌ D-glucopyranose + an oxidized electron acceptor  (intracellular)
   Genes: PputUW4_00989

Genes: PputUW4_05061, PputUW4_00292, PputUW4_04634, PputUW4_05367, PputUW4_03830, PputUW4_04248, PputUW4_03398, PputUW4_04582, PputUW4_02103, PputUW4_02104, PputUW4_05066, PputUW4_05177, PputUW4_04923, PputUW4_02478, PputUW4_04249, PputUW4_02479, PputUW4_04250, PputUW4_04262, PputUW4_04225, PputUW4_03011, PputUW4_00989, PputUW4_03492, PputUW4_02541, PputUW4_05326, PputUW4_00843